One subsystem of ecoli_but (nlarusstone/cf_fba), a genome-scale metabolic model of Escherichia coli str. K-12 substr. MG1655: 8 reactions and 10 genes.
The model file names no subsystems; reactions are grouped by the subsystem or pathway that their identifiers have in BiGG, VMH, KEGG or MetaCyc, so a group may be only a fragment of its pathway.

1. Isocitrate lyase, EC 4.1.3.1
   Isocitrate -> Glyoxylate + Succinate  (cytoplasm)
   Genes: aceA [b4015]

2. malate synthase, EC 2.3.3.9
   Acetyl-CoA + Glyoxylate + H2O -> CoA + H+ + L-Malate  (cytoplasm)
   Genes: aceB [b4014] or glcB [b2976]

3. malic enzyme (NAD), EC 1.1.1.38, 1.1.1.39
   L-Malate + NAD+ -> CO2 + NADH + Pyruvate  (cytoplasm)
   Genes: maeA [b1479]

4. malic enzyme (NADP), EC 1.1.1.40
   L-Malate + NADP+ -> CO2 + NADPH + Pyruvate  (cytoplasm)
   Genes: maeB [b2463]

5. inorganic diphosphatase, EC 3.6.1.1
   H2O + Diphosphate -> H+ + 2 Phosphate  (cytoplasm)
   Genes: umpG [b2744] or ppa [b4226] or ppx [b2502]

6. inorganic triphosphatase, EC 3.6.1.25
   H2O + Inorganic triphosphate -> H+ + Phosphate + Diphosphate  (cytoplasm)
   Genes: ppx [b2502] or umpG [b2744]

7. phosphoenolpyruvate carboxylase, EC 4.1.1.31
   CO2 + H2O + Phosphoenolpyruvate -> H+ + Oxaloacetate + Phosphate  (cytoplasm)
   Genes: ppc [b3956]

8. phosphoenolpyruvate carboxykinase, EC 4.1.1.49
   ATP + Oxaloacetate -> ADP + CO2 + Phosphoenolpyruvate  (cytoplasm)
   Genes: pck [b3403]

Genes: aceA, aceB, glcB, maeA, maeB, umpG, ppa, ppx, ppc, pck

Subsystem: Anaplerotic Reactions